Glycolysis / Gluconeogenesis;Carbon fixation in an organism or community that the file does not name
Subsystem of iNcer (maureencarey/paradigm), a genome-scale metabolic model of an organism or community that the file does not name. It holds 3 reactions and 1 gene.
The model file names no subsystems; reactions are grouped by the subsystem or pathway that their identifiers have in BiGG, VMH, KEGG or MetaCyc, so a group may be only a fragment of its pathway.

- 3-Phospho-D-glyceroyl phosphate + ADP → 3-Phospho-D-glycerate + ATP in the cytoplasm. Phosphoglycerate kinase, chloroplast (EC 2.7.2.3), encoded by NCER_101826. Rhea 14804, 14802; KEGG R01512; MetaNetX MNXR102538.
- 3-Phospho-D-glyceroyl phosphate + ADP → 3-Phospho-D-glycerate + ATP in the cytoplasm. Phosphoglycerate kinase, mitochondrial (EC 2.7.2.3), encoded by NCER_101826. Rhea 14804, 14802; KEGG R01512; MetaNetX MNXR102538.
- 3-Phospho-D-glyceroyl phosphate + ADP → 3-Phospho-D-glycerate + ATP in the cytoplasm. Phosphoglycerate kinase, flagellar (EC 2.7.2.3), encoded by NCER_101826. Rhea 14804, 14802; KEGG R01512; MetaNetX MNXR102538.